Published model iMM1415: Glycine, serine and threonine metabolism
Organism: Mus musculus
23 reactions and 18 genes.
The model file names no subsystems; reactions are grouped by the subsystem or pathway that their identifiers have in BiGG, VMH, KEGG or MetaCyc, so a group may be only a fragment of its pathway.

reaction | equation | compartment | EC | gene rule | PMID
ALR: Aldose reductase | H2O + Methylglyoxal + NADP+ => 2 H+ + NADPH + Pyruvate | cytosol | 1.2.1.19, 1.2.1.23, 1.2.1.49 | Akr1b1 | -
BETALDHx: Betaine-aldehyde dehydrogenase | Betaine aldehyde + H2O + NAD+ => Glycine betaine + 2 H+ + NADH | cytosol | 1.2.1.8 | Aldh9a1 | -
BHMT: Betaine-homocysteine S-methyltransferase | Glycine betaine + L-Homocysteine => N,N-Dimethylglycine + L-Methionine | cytosol | 2.1.1.5 | Bhmt2 or Bhmt | -
CHOLD2m: Choline dehydrogenase (FAD acceptor), mitochondrial | Choline C5H14NO + FAD => Betaine aldehyde + FADH2 | mitochondria | 1.1.99.1 | Chdh | -
BETALDHxm: Betaine-aldehyde dehydrogenase, mitochondrial | Betaine aldehyde + H2O + NAD+ => Glycine betaine + 2 H+ + NADH | mitochondria | 1.2.1.8 | - | -
DMGDHm: Dimethylglycine dehydrogenase, mitochondrial | N,N-Dimethylglycine + FAD + H2O => FADH2 + Formaldehyde + Sarcosine C3H7NO2 | mitochondria | - | Dmgdh | -
GHMT2rm: Glycine hydroxymethyltransferase  reversible  mitochondrial | L-Serine + 5,6,7,8-Tetrahydrofolate <=> Glycine + H2O + 5,10-Methylenetetrahydrofolate | mitochondria | 2.1.2.1 | Shmt2 | -
ALASm: 5 aminolevulinate synthase | Glycine + H+ + Succinyl-CoA => 5-Amino-4-oxopentanoate + CO2 + CoA | mitochondria | 2.3.1.37 | Alas2 or Gcat or Alas1 or Alas1 | -
GCC2am: Glycine cleavage complex  lipoamide   mitochondrial | Glycine + H+ + Lipoamide C8H15NOS2 <=> S aminomethyldihydrolipoamide C9H21N2OS2 + CO2 | mitochondria | 1.4.4.2 | Amt and Dld and Gldc and Gcsh | -
GCC2bim: Glycine cleavage system  lipoamide  irreversible  mitochondrial | S aminomethyldihydrolipoamide C9H21N2OS2 + 5,6,7,8-Tetrahydrofolate => Dihydrolipoamide C8H17NOS2 + 5,10-Methylenetetrahydrofolate + Ammonium | mitochondria | 2.1.2.10 | Amt and Dld and Gldc and Gcsh | -
GCCam: Glycine cleavage complex  lipoylprotein   mitochondrial | Glycine + H+ + Lipoylprotein S2X <=> S Aminomethyldihydrolipoylprotein CH6NS2X + CO2 | mitochondria | 1.4.4.2 | Amt and Dld and Gldc and Gcsh | -
GCCbim: Glycine cleavage complex  lipoylprotein  irreversible  mitochondrial | S Aminomethyldihydrolipoylprotein CH6NS2X + 5,6,7,8-Tetrahydrofolate => Dihydrolipolprotein H2S2X + 5,10-Methylenetetrahydrofolate + Ammonium | mitochondria | 2.1.2.10 | Amt and Dld and Gldc and Gcsh | -
GCCcm: Glycine cleavage complex  lipoylprotein   mitochondrial | Dihydrolipolprotein H2S2X + NAD+ <=> H+ + Lipoylprotein S2X + NADH | mitochondria | 1.8.1.4 | Amt and Dld and Gldc and Gcsh | -
GLYATm: Glycine C-acetyltransferase | Acetyl-CoA + Glycine <=> L-2-Amino-3-oxobutanoate + CoA | mitochondria | 2.3.1.29, 2.3.1.37 | Gcat | -
AOBUTDsm: L-2-amino-3-oxobutanoate decarboxylation, mitochondrial  (spontaneous) | L-2-Amino-3-oxobutanoate + H+ => Aminoacetone + CO2 | mitochondria | 1.1.1.381 | - | -
R01465m: L-threonine 3-dehydrogenase, mitochondrial | NAD+ + L-Threonine <=> L-2-Amino-3-oxobutanoate + H+ + NADH | mitochondria | 1.1.1.103 | - | -
GNMT: Glycine N-methyltransferase | S-Adenosyl-L-methionine + Glycine => S-Adenosyl-L-homocysteine + H+ + Sarcosine C3H7NO2 | cytosol | 2.1.1.156, 2.1.1.162, 2.1.1.20 | Gnmt | -
OBDHc: 2-Oxobutanoate dehydrogenase, cytosolic | 2-Oxobutanoate + CoA + NAD+ => CO2 + NADH + Propanoyl-CoA | cytosol | - | - | -
SARCOXp: Sarcosine oxidase, peroxisomal | H2O + O2 + Sarcosine C3H7NO2 => Formaldehyde + Glycine + Hydrogen peroxide | glyoxysome | 1.5.3.1 | Pipox | -
GLYOp: Glycine oxidase, perixosomal | Glycine + H2O + O2 => Glyoxylate + Hydrogen peroxide + Ammonium | glyoxysome | 1.4.3.19, 1.4.3.3 | - | -
SERHL: L-Serine hydro-lyase | L-Serine => 2-Aminoacrylate + H2O | cytosol | 4.3.1.17 | Sds | -
2AMACHYD: 2-Aminoacrylate hydrolysis | 2-Aminoacrylate + H2O => Ammonium + Pyruvate | cytosol | 4.3.1.17 | - | -
SPTix: Serine-pyruvate aminotransferase (irreversible), peroxisomal | Pyruvate + L-Serine => L-Alanine + Hydroxypyruvate | glyoxysome | 2.6.1.51 | Agxt | -